One subsystem of C_beijerinckii_791 (DriesClose/Validation-PaRMMoSaHN), a genome-scale metabolic model of an organism or community that the file does not name: 5 reactions and 3 genes.

reaction | equation | compartment | EC | gene rule | PMID
sn-Glycero-3-phosphocholine glycerophosphohydrolase | H2O + Glycerophosphocholine → H+ + Glycerol-3-phosphate + Choline | cytosol | 3.1.4.2 | HFBJIN_04325 or HFBJIN_22235 or HFBJIN_23965 | -
1-(sn-glycero-3-phospho)-1D-myo-inositol glycerophosphohydrolase | H2O + sn-glycero-3-Phospho-1-inositol → H+ + Glycerol-3-phosphate + L-Inositol | cytosol | 3.1.4.46 | HFBJIN_23965 | -
sn-Glycero-3-phosphoethanolamine glycerophosphohydrolase | H2O + Glycerophosphoethanolamine → H+ + Glycerol-3-phosphate + Aminoethanol | cytosol | 3.1.4.2 | HFBJIN_04325 or HFBJIN_22235 or HFBJIN_23965 | -
Glycerophosphodiester phosphodiesterase (Glycerophosphoserine) | H2O + Glycerophosphoserine → H+ + L-Serine + Glycerol-3-phosphate | cytosol | 3.1.4.46 | HFBJIN_23965 | -
Glycerophosphodiester phosphodiesterase (Glycerophosphoglycerol) | H2O + Glycerophosphoglycerol → H+ + Glycerol-3-phosphate + Glycerol | cytosol | 3.1.4.46 | HFBJIN_23965 | -

Genes: HFBJIN_04325, HFBJIN_22235, HFBJIN_23965

Subsystem: glycerophosphodiester degradation